Styrene degradation - Lentilactobacillus buchneri NRRL B-30929
KEGG pathway lbh00643
Organism: Lentilactobacillus buchneri NRRL B-30929 (Prokaryotes > Bacteria > Bacilli > Lentilactobacillus)
Genes are placed on KEGG's reference pathway by orthology. The organism may not use every step.
Class: Metabolism > Xenobiotics biodegradation and metabolism

[Reactions]
Acrylamide => Acrylic acid. Acrylic acid + Ammonia <=> Acrylamide + H2O (R05551, EC 3.5.1.4). Catalysed by amidase: Lbuc_2132.
2-Phenylacetamide => Phenylacetic acid. 2-Phenylacetamide + H2O <=> Phenylacetic acid + Ammonia (R02540, EC 3.5.1.4). Catalysed by amidase: Lbuc_2132.
